Pathway: Carbon metabolism - Trichlorobacter ammonificans
KEGG pathway tamm01200
Organism: Trichlorobacter ammonificans (Prokaryotes > Bacteria > Thermodesulfobacteriota > Trichlorobacter)
Projected from a reference pathway through KEGG orthologs, so not all of it need apply to this organism.
Class: Pathway map

Carbon metabolism is the most basic aspect of life. This map presents an overall view of central carbon metabolism, where the number of carbons is shown for each compound denoted by a circle, excluding a cofactor (CoA, CoM, THF, or THMPT) that is replaced by an asterisk. The map contains carbon utilization pathways of glycolysis (map00010), pentose phosphate pathway (map00030), and citrate cycle (map00020), and six known carbon fixation pathways (map00710 and map00720) as well as some pathways of methane metabolism (map00680). The six carbon fixation pathways are: (1) reductive pentose phosphate cycle (Calvin cycle) in plants and cyanobacteria that perform oxygenic photosynthesis, (2) reductive citrate cycle in photosynthetic green sulfur bacteria and some chemolithoautotrophs, (3) 3-hydroxypropionate bi-cycle in photosynthetic green nonsulfur bacteria, two variants of 4-hydroxybutyrate pathways in Crenarchaeota called (4) hydroxypropionate-hydroxybutyrate cycle and (5) dicarboxylate-hydroxybutyrate cycle, and (6) reductive acetyl-CoA pathway in methanogenic bacteria.

[Glycolysis (Embden-Meyerhof pathway), glucose => pyruvate (module M00001, complete in this genome)]
(1) alpha-D-Glucose => alpha-D-Glucose 6-phosphate. ATP + alpha-D-Glucose <=> ADP + alpha-D-Glucose 6-phosphate (R01786, EC 2.7.1.2). Catalysed by glucokinase: GEAMG1_0462.
(2) alpha-D-Glucose 6-phosphate <=> D-Fructose 6-phosphate (R13199, EC 5.3.1.9). Catalysed by glucose-6-phosphate isomerase: pgi (GEAMG1_1464).
(3) D-Fructose 6-phosphate => D-Fructose 1,6-bisphosphate. ATP + D-Fructose 6-phosphate <=> ADP + D-Fructose 1,6-bisphosphate (R00756, EC 2.7.1.11). Catalysed by 6-phosphofructokinase 1: pfkA (GEAMG1_1729); ATP-dependent phosphofructokinase / diphosphate-dependent phosphofructokinase: pfkA (GEAMG1_1726).
(4) D-Fructose 1,6-bisphosphate <=> Glycerone phosphate + D-Glyceraldehyde 3-phosphate (R01068, EC 4.1.2.13). Catalysed by fructose-bisphosphate aldolase, class II: fba (GEAMG1_2251).
(5) Glycerone phosphate <=> D-Glyceraldehyde 3-phosphate. D-Glyceraldehyde 3-phosphate <=> Glycerone phosphate (R01015, EC 5.3.1.1). Catalysed by triosephosphate isomerase (TIM): tpiA (GEAMG1_0860).
(6) D-Glyceraldehyde 3-phosphate <=> 3-Phospho-D-glyceroyl phosphate. D-Glyceraldehyde 3-phosphate + Orthophosphate + NAD+ <=> 3-Phospho-D-glyceroyl phosphate + NADH + H+ (R01061, EC 1.2.1.12). Catalysed by glyceraldehyde 3-phosphate dehydrogenase (phosphorylating): gapA (GEAMG1_0862).
(7) 3-Phospho-D-glyceroyl phosphate <=> 3-Phospho-D-glycerate. ATP + 3-Phospho-D-glycerate <=> ADP + 3-Phospho-D-glyceroyl phosphate (R01512, EC 2.7.2.3). Catalysed by phosphoglycerate kinase: pgk (GEAMG1_0861).
(8) 3-Phospho-D-glycerate <=> 2-Phospho-D-glycerate. 2-Phospho-D-glycerate <=> 3-Phospho-D-glycerate (R01518, EC 5.4.2.12). Catalysed by 2,3-bisphosphoglycerate-independent phosphoglycerate mutase: gpmM (GEAMG1_2809); 2,3-bisphosphoglycerate-independent phosphoglycerate mutase: apgM (GEAMG1_1737).
(9) 2-Phospho-D-glycerate <=> Phosphoenolpyruvate. 2-Phospho-D-glycerate <=> Phosphoenolpyruvate + H2O (R00658, EC 4.2.1.11). Catalysed by enolase 1/2/3: eno (GEAMG1_0999).
(10) Phosphoenolpyruvate => Pyruvate. ATP + Pyruvate <=> ADP + Phosphoenolpyruvate (R00200, EC 2.7.1.40). Catalysed by pyruvate kinase: pyk (GEAMG1_0608).

[Citrate cycle (TCA cycle, Krebs cycle) (module M00009, complete in this genome)]
(1) Acetyl-CoA + Oxaloacetate <=> Citrate. Citrate + CoA <=> Acetyl-CoA + H2O + Oxaloacetate (R00351, EC 2.3.3.1). Catalysed by citrate synthase: gltA (GEAMG1_1052).
(2) Citrate => Isocitrate. Citrate <=> cis-Aconitate + H2O (R01325, EC 4.2.1.3). Catalysed by aconitate hydratase 2 / 2-methylisocitrate dehydratase: acnB (GEAMG1_1833); aconitate hydratase A / 2-methylisocitrate dehydratase: GEAMG1_0607. Then: Isocitrate <=> cis-Aconitate + H2O (R01900, EC 4.2.1.3). Catalysed by aconitate hydratase 2 / 2-methylisocitrate dehydratase: acnB; aconitate hydratase A / 2-methylisocitrate dehydratase: GEAMG1_0607. Alternatively: Citrate <=> Isocitrate (R01324, EC 4.2.1.3). Catalysed by aconitate hydratase 2 / 2-methylisocitrate dehydratase: acnB; aconitate hydratase A / 2-methylisocitrate dehydratase: GEAMG1_0607.
(3) Isocitrate => 2-Oxoglutarate. Isocitrate + NADP+ <=> Oxalosuccinate + NADPH + H+ (R01899, EC 1.1.1.42). Catalysed by isocitrate dehydrogenase: icd (GEAMG1_0473). Then: Oxalosuccinate <=> 2-Oxoglutarate + CO2 (R00268, EC 1.1.1.42). Catalysed by isocitrate dehydrogenase: icd. Alternatively: Isocitrate + NADP+ <=> 2-Oxoglutarate + CO2 + NADPH + H+ (R00267, EC 1.1.1.42). Catalysed by isocitrate dehydrogenase: icd.
(4) 2-Oxoglutarate + Enzyme N6-(lipoyl)lysine => [Dihydrolipoyllysine-residue succinyltransferase] S-succinyldihydrolipoyllysine. 2-Oxoglutarate + Thiamin diphosphate <=> 3-Carboxy-1-hydroxypropyl-ThPP + CO2 (R00621, EC 1.2.4.2). Catalysed by 2-oxoglutarate dehydrogenase E1 component: sucA (GEAMG1_0841). Then: 3-Carboxy-1-hydroxypropyl-ThPP + Enzyme N6-(lipoyl)lysine <=> [Dihydrolipoyllysine-residue succinyltransferase] S-succinyldihydrolipoyllysine + Thiamin diphosphate (R03316, EC 1.2.4.2). Catalysed by 2-oxoglutarate dehydrogenase E1 component: sucA. Alternatively: 2-Oxoglutarate + Enzyme N6-(lipoyl)lysine <=> [Dihydrolipoyllysine-residue succinyltransferase] S-succinyldihydrolipoyllysine + CO2 (R01700, EC 1.2.4.2). Catalysed by 2-oxoglutarate dehydrogenase E1 component: sucA.
(5) [Dihydrolipoyllysine-residue succinyltransferase] S-succinyldihydrolipoyllysine => Succinyl-CoA + Enzyme N6-(dihydrolipoyl)lysine. Succinyl-CoA + Enzyme N6-(dihydrolipoyl)lysine <=> CoA + [Dihydrolipoyllysine-residue succinyltransferase] S-succinyldihydrolipoyllysine (R02570, EC 2.3.1.61). Catalysed by 2-oxoglutarate dehydrogenase E2 component (dihydrolipoamide succinyltransferase): sucB (GEAMG1_0605).
(6) Enzyme N6-(dihydrolipoyl)lysine => Enzyme N6-(lipoyl)lysine. Enzyme N6-(dihydrolipoyl)lysine + NAD+ <=> Enzyme N6-(lipoyl)lysine + NADH + H+ (R07618, EC 1.8.1.4). Catalysed by dihydrolipoyl dehydrogenase: lpd (GEAMG1_0606).
* Alternative to steps 4-5: 2-Oxoglutarate <=> Succinyl-CoA. 2 Reduced ferredoxin + Succinyl-CoA + CO2 + 2 H+ <=> 2 Oxidized ferredoxin + 2-Oxoglutarate + CoA (R01197, EC 1.2.7.11, 1.2.7.3). Catalysed by 2-oxoglutarate/2-oxoacid ferredoxin oxidoreductase subunit alpha: korA (GEAMG1_0470); 2-oxoglutarate/2-oxoacid ferredoxin oxidoreductase subunit beta: korB (GEAMG1_0469); 2-oxoglutarate ferredoxin oxidoreductase subunit delta: GEAMG1_0471; 2-oxoglutarate ferredoxin oxidoreductase subunit gamma: korC (GEAMG1_0468).
(7) Succinyl-CoA <=> Succinate. ATP + Succinate + CoA <=> ADP + Orthophosphate + Succinyl-CoA (R00405, EC 6.2.1.5). Catalysed by succinyl-CoA synthetase alpha subunit: sucD (GEAMG1_1002); succinyl-CoA synthetase beta subunit: sucC (GEAMG1_1003).
(8) Succinate <=> Fumarate. Quinone + Succinate <=> Hydroquinone + Fumarate (R02164, EC 1.3.5.1). Catalysed by succinate dehydrogenase flavoprotein subunit: sdhA (GEAMG1_0855); succinate dehydrogenase iron-sulfur subunit: sdhB (GEAMG1_0856); succinate dehydrogenase cytochrome b subunit: sdhC (GEAMG1_0854).
(9) Fumarate <=> (S)-Malate. (S)-Malate <=> Fumarate + H2O (R01082, EC 4.2.1.2). Catalysed by fumarate hydratase, class I: fumB (GEAMG1_1624); fumarate hydratase, class II: fumC (GEAMG1_1847).
(10) (S)-Malate <=> Oxaloacetate. (S)-Malate + NAD+ <=> Oxaloacetate + NADH + H+ (R00342, EC 1.1.1.37). Catalysed by malate dehydrogenase: mdh (GEAMG1_0472).

[Pentose phosphate pathway, non-oxidative phase, fructose-6P => ribose-5P (module M00007, complete in this genome)]
(1) D-Fructose 6-phosphate + D-Glyceraldehyde 3-phosphate <=> D-Erythrose 4-phosphate + D-Xylulose 5-phosphate (R01067, EC 2.2.1.1). Catalysed by transketolase: tkt (GEAMG1_1930).
(2) D-Erythrose 4-phosphate + D-Fructose 6-phosphate <=> Sedoheptulose 7-phosphate + D-Glyceraldehyde 3-phosphate. Sedoheptulose 7-phosphate + D-Glyceraldehyde 3-phosphate <=> D-Erythrose 4-phosphate + D-Fructose 6-phosphate (R08575, EC 2.2.1.2). Catalysed by transaldolase: tal (GEAMG1_2829).
(3) Sedoheptulose 7-phosphate + D-Glyceraldehyde 3-phosphate <=> D-Ribose 5-phosphate + D-Xylulose 5-phosphate (R01641, EC 2.2.1.1). Catalysed by transketolase: tkt.
(4) D-Xylulose 5-phosphate <=> D-Ribulose 5-phosphate. D-Ribulose 5-phosphate <=> D-Xylulose 5-phosphate (R01529, EC 5.1.3.1). Catalysed by ribulose-phosphate 3-epimerase: rpe (GEAMG1_2671).
(5) D-Ribulose 5-phosphate <=> D-Ribose 5-phosphate. D-Ribose 5-phosphate <=> D-Ribulose 5-phosphate (R01056, EC 5.3.1.6). Catalysed by ribose 5-phosphate isomerase B: rpiB (GEAMG1_1188).

[Glycine cleavage system (module M00621, complete in this genome)]
(1) Glycine + Lipoylprotein <=> [Protein]-S8-aminomethyldihydrolipoyllysine + CO2 (R03425, EC 1.4.4.2). Catalysed by glycine cleavage system P protein (glycine dehydrogenase) subunit 1: gcvPA (GEAMG1_2310); glycine cleavage system P protein (glycine dehydrogenase) subunit 2: gcvPB (GEAMG1_2309).
(2) [Protein]-S8-aminomethyldihydrolipoyllysine + Tetrahydrofolate <=> Dihydrolipoylprotein + 5,10-Methylenetetrahydrofolate + Ammonia (R04125, EC 2.1.2.10). Catalysed by glycine cleavage system T protein (aminomethyltransferase): gcvT (GEAMG1_2312).
(3) Dihydrolipoylprotein => Lipoylprotein. Dihydrolipoylprotein + NAD+ <=> Lipoylprotein + NADH + H+ (R03815, EC 1.8.1.4). Catalysed by dihydrolipoyl dehydrogenase: lpd.
(4) From the substrate of step 2: Glycine + Tetrahydrofolate => Ammonia + 5,10-Methylenetetrahydrofolate. Glycine + Tetrahydrofolate + NAD+ <=> 5,10-Methylenetetrahydrofolate + Ammonia + CO2 + NADH + H+ (R01221, EC 1.4.1.27). Catalysed by glycine cleavage system P protein (glycine dehydrogenase) subunit 1: gcvPA; glycine cleavage system P protein (glycine dehydrogenase) subunit 2: gcvPB; dihydrolipoyl dehydrogenase: lpd; glycine cleavage system T protein (aminomethyltransferase): gcvT; glycine cleavage system H protein: gcvH (GEAMG1_2311), gcvH (GEAMG1_2322).

[Pyruvate oxidation, pyruvate => acetyl-CoA (module M00307, complete in this genome)]
(1) Pyruvate + Thiamin diphosphate => 2-(alpha-Hydroxyethyl)thiamine diphosphate. Reaction R00014. No gene is listed for this step.
(2) 2-(alpha-Hydroxyethyl)thiamine diphosphate + Enzyme N6-(lipoyl)lysine => [Dihydrolipoyllysine-residue acetyltransferase] S-acetyldihydrolipoyllysine + Thiamin diphosphate. Reaction R03270. No gene is listed for this step.
(3) [Dihydrolipoyllysine-residue acetyltransferase] S-acetyldihydrolipoyllysine => Acetyl-CoA + Enzyme N6-(dihydrolipoyl)lysine. Reaction R02569. No gene is listed for this step.
* Alternative to steps 1-3: Pyruvate => Acetyl-CoA. Pyruvate + CoA + NAD+ <=> Acetyl-CoA + CO2 + NADH + H+ (R00209, EC 1.2.1.104). Catalysed by dihydrolipoyl dehydrogenase: lpd. Alternatively: 2 Reduced ferredoxin + Acetyl-CoA + CO2 + 2 H+ <=> 2 Oxidized ferredoxin + Pyruvate + CoA (R01196, EC 1.2.7.1, 1.2.7.11). Catalysed by 2-oxoglutarate/2-oxoacid ferredoxin oxidoreductase subunit alpha: korA; 2-oxoglutarate/2-oxoacid ferredoxin oxidoreductase subunit beta: korB; pyruvate-ferredoxin/flavodoxin oxidoreductase: por (GEAMG1_2834). Alternatively: Pyruvate + CoA + Oxidized flavodoxin <=> Acetyl-CoA + CO2 + Reduced flavodoxin (R10866, EC 1.2.8.1). Catalysed by pyruvate-ferredoxin/flavodoxin oxidoreductase: por.
(4) Enzyme N6-(dihydrolipoyl)lysine => Enzyme N6-(lipoyl)lysine. Reaction R07618 (lpd), as in step 6 of module M00009.

[Cysteine biosynthesis, serine => cysteine (module M00021, complete in this genome)]
(1) L-Serine => O-Acetyl-L-serine. L-Serine + Acetyl-CoA <=> O-Acetyl-L-serine + CoA (R00586, EC 2.3.1.30). Catalysed by serine O-acetyltransferase: cysE (GEAMG1_1623), cysE (GEAMG1_2157).
(2) O-Acetyl-L-serine + Hydrogen sulfide => L-Cysteine. O-Acetyl-L-serine + Hydrogen sulfide <=> L-Cysteine + Acetate (R00897, EC 2.5.1.47). Catalysed by cysteine synthase: cysK (GEAMG1_2121), cysK (GEAMG1_2151), cysK (GEAMG1_2559).

[Phosphate acetyltransferase-acetate kinase pathway, acetyl-CoA => acetate (module M00579, complete in this genome)]
(1) Acetyl-CoA <=> Acetyl phosphate. Acetyl-CoA + Orthophosphate <=> CoA + Acetyl phosphate (R00230, EC 2.3.1.8). Catalysed by phosphate acetyltransferase: pta (GEAMG1_2234).
(2) Acetyl phosphate <=> Acetate. ATP + Acetate <=> ADP + Acetyl phosphate (R00315, EC 2.7.2.1). Catalysed by acetate kinase: ackA (GEAMG1_1420).

[CAM (Crassulacean acid metabolism), light (module M00169, complete in this genome)]
(1) (S)-Malate <=> Pyruvate + CO2. (S)-Malate + NADP+ <=> Pyruvate + CO2 + NADPH + H+ (R00216, EC 1.1.1.40). Catalysed by malate dehydrogenase (oxaloacetate-decarboxylating)(NADP+): maeB (GEAMG1_0460).
(2) Pyruvate => Phosphoenolpyruvate. ATP + Pyruvate + Orthophosphate <=> AMP + Phosphoenolpyruvate + Diphosphate (R00206, EC 2.7.9.1). Catalysed by pyruvate, orthophosphate dikinase: ppdK (GEAMG1_0415).

[Reductive pentose phosphate cycle (Calvin cycle) (module M00165, partly present)]
(1) CO2 + D-Ribulose 1,5-bisphosphate => 3-Phospho-D-glycerate. Reaction R00024. No gene is listed for this step.
(2) 3-Phospho-D-glycerate <=> 3-Phospho-D-glyceroyl phosphate. Reaction R01512 (pgk), as in step 7 of module M00001.
(3) 3-Phospho-D-glyceroyl phosphate <=> D-Glyceraldehyde 3-phosphate. Reaction R01061 (gapA), as in step 6 of module M00001.
(4) D-Glyceraldehyde 3-phosphate <=> Glycerone phosphate. Reaction R01015 (tpiA), as in step 5 of module M00001.
(5) D-Glyceraldehyde 3-phosphate + Glycerone phosphate <=> D-Fructose 1,6-bisphosphate. Reaction R01068 (fba), as in step 4 of module M00001.
(6) D-Fructose 1,6-bisphosphate => D-Fructose 6-phosphate. D-Fructose 1,6-bisphosphate + H2O <=> D-Fructose 6-phosphate + Orthophosphate (R00762, EC 3.1.3.11). Catalysed by fructose-1,6-bisphosphatase I: fbp (GEAMG1_1795).
(7) D-Fructose 6-phosphate + D-Glyceraldehyde 3-phosphate <=> D-Erythrose 4-phosphate + D-Xylulose 5-phosphate. Reaction R01067 (tkt), as in step 1 of module M00007.
(8) D-Erythrose 4-phosphate + Glycerone phosphate => Sedoheptulose 1,7-bisphosphate. Sedoheptulose 1,7-bisphosphate <=> Glycerone phosphate + D-Erythrose 4-phosphate (R01829, EC 4.1.2.13). Catalysed by fructose-bisphosphate aldolase, class II: fba.
(9) From the product of step 7: D-Erythrose 4-phosphate + D-Fructose 6-phosphate <=> Sedoheptulose 7-phosphate + D-Glyceraldehyde 3-phosphate. Reaction R08575 (tal), as in step 2 of module M00007.
(10) From the product of step 8: Sedoheptulose 1,7-bisphosphate => Sedoheptulose 7-phosphate. Reaction R01845. No gene is listed for this step.
(11) Sedoheptulose 7-phosphate + D-Glyceraldehyde 3-phosphate <=> D-Ribose 5-phosphate + D-Xylulose 5-phosphate. Reaction R01641 (tkt), as in step 3 of module M00007.
(12) D-Ribose 5-phosphate <=> D-Ribulose 5-phosphate. Reaction R01056 (rpiB), as in step 5 of module M00007.
(13) From the product of step 11: D-Xylulose 5-phosphate <=> D-Ribulose 5-phosphate. Reaction R01529 (rpe), as in step 4 of module M00007.
(14) D-Ribulose 5-phosphate => D-Ribulose 1,5-bisphosphate. Reaction R01523. No gene is listed for this step.

[Propanoyl-CoA metabolism, propanoyl-CoA => succinyl-CoA (module M00741, partly present)]
(1) Propanoyl-CoA => (S)-Methylmalonyl-CoA. Reaction R01859. No gene is listed for this step.
(2) (S)-Methylmalonyl-CoA => (R)-Methylmalonyl-CoA. (R)-Methylmalonyl-CoA <=> (S)-Methylmalonyl-CoA (R02765, EC 5.1.99.1). Catalysed by methylmalonyl-CoA/ethylmalonyl-CoA epimerase: GEAMG1_2609.
(3) (R)-Methylmalonyl-CoA <=> Succinyl-CoA (R00833, EC 5.4.99.2). Catalysed by methylmalonyl-CoA mutase: scpA (GEAMG1_2611).

[Further reactions]
* Acetyl-CoA => Malonyl-CoA. ATP + Acetyl-CoA + HCO3- <=> ADP + Orthophosphate + Malonyl-CoA (R00742, EC 6.4.1.2). Catalysed by acetyl-CoA carboxylase, biotin carboxylase subunit: accC (GEAMG1_2323); acetyl-CoA carboxylase carboxyl transferase subunit alpha: accA (GEAMG1_1897); acetyl-CoA carboxylase carboxyl transferase subunit beta: accD (GEAMG1_0597); acetyl-CoA carboxylase biotin carboxyl carrier protein: accB (GEAMG1_2324).
* 4-Hydroxybutyryl-CoA <=> Crotonoyl-CoA. 4-Hydroxybutyryl-CoA <=> Crotonoyl-CoA + H2O (R10782, EC 4.2.1.120). Catalysed by 4-hydroxybutyryl-CoA dehydratase / vinylacetyl-CoA-Delta-isomerase: abfD (GEAMG1_2143).
* Crotonoyl-CoA <=> (S)-3-Hydroxybutanoyl-CoA. (S)-3-Hydroxybutanoyl-CoA <=> Crotonoyl-CoA + H2O (R03026, EC 4.2.1.150). Catalysed by short-chain-enoyl-CoA hydratase: GEAMG1_2088.
* (2S)-Ethylmalonyl-CoA <=> (2R)-Ethylmalonyl-CoA (R09979, EC 5.1.99.1). Catalysed by methylmalonyl-CoA/ethylmalonyl-CoA epimerase: GEAMG1_2609.
* Pyruvate => Oxaloacetate. ATP + Pyruvate + HCO3- <=> ADP + Orthophosphate + Oxaloacetate (R00344, EC 6.4.1.1). Catalysed by pyruvate carboxylase: pyc (GEAMG1_1764).
* Glycine => L-Serine. 5,10-Methylenetetrahydrofolate + Glycine + H2O <=> Tetrahydrofolate + L-Serine (R00945, EC 2.1.2.1). Catalysed by glycine hydroxymethyltransferase: glyA (GEAMG1_1189).
* Hydroxypyruvate => D-Glycerate. D-Glycerate + NAD+ <=> Hydroxypyruvate + NADH + H+ (R01388, EC 1.1.1.29). Catalysed by glycerate dehydrogenase: GEAMG1_0354.
* (S)-Malate <=> Pyruvate. (S)-Malate + NAD+ <=> Pyruvate + CO2 + NADH + H+ (R00214, EC 1.1.1.38). Catalysed by malate dehydrogenase (oxaloacetate-decarboxylating): mleA (GEAMG1_1092).
* Coenzyme M 7-mercaptoheptanoylthreonine-phosphate heterodisulfide => Coenzyme B + Coenzyme M. Coenzyme B + Coenzyme M + 2 Oxidized ferredoxin <=> Coenzyme M 7-mercaptoheptanoylthreonine-phosphate heterodisulfide + 2 Reduced ferredoxin + 2 H+ (R11931, EC 1.8.7.3). Catalysed by heterodisulfide reductase subunit A2: hdrA (GEAMG1_2373); heterodisulfide reductase subunit B2: GEAMG1_2374; heterodisulfide reductase subunit C2: GEAMG1_2375.
* Coenzyme M 7-mercaptoheptanoylthreonine-phosphate heterodisulfide => Coenzyme B + Coenzyme M. Coenzyme B + Coenzyme M + 2 Coenzyme F420 + 2 Reduced ferredoxin + 2 H+ <=> Coenzyme M 7-mercaptoheptanoylthreonine-phosphate heterodisulfide + 2 Reduced coenzyme F420 + 2 Oxidized ferredoxin (R11928, EC 1.8.98.4). Catalysed by heterodisulfide reductase subunit A2: hdrA; heterodisulfide reductase subunit B2: GEAMG1_2374; heterodisulfide reductase subunit C2: GEAMG1_2375.
* Coenzyme M 7-mercaptoheptanoylthreonine-phosphate heterodisulfide => Coenzyme B + Coenzyme M. Coenzyme B + Coenzyme M + 2 Reduced ferredoxin + 2 H+ <=> Coenzyme M 7-mercaptoheptanoylthreonine-phosphate heterodisulfide + 2 Oxidized ferredoxin + 2 Hydrogen (R11943, EC 1.8.98.5). Catalysed by heterodisulfide reductase subunit A2: hdrA; heterodisulfide reductase subunit B2: GEAMG1_2374; heterodisulfide reductase subunit C2: GEAMG1_2375; F420-non-reducing hydrogenase iron-sulfur subunit: hdrG (GEAMG1_2372).
* Coenzyme M 7-mercaptoheptanoylthreonine-phosphate heterodisulfide => Coenzyme B + Coenzyme M. Coenzyme B + Coenzyme M + 2 Reduced ferredoxin + 2 CO2 + 2 H+ <=> Coenzyme M 7-mercaptoheptanoylthreonine-phosphate heterodisulfide + 2 Oxidized ferredoxin + 2 Formate (R11944, EC 1.8.98.6). Catalysed by formate dehydrogenase (coenzyme F420) beta subunit: hdrD (GEAMG1_2371); heterodisulfide reductase subunit A2: hdrA; heterodisulfide reductase subunit B2: GEAMG1_2374; heterodisulfide reductase subunit C2: GEAMG1_2375; F420-non-reducing hydrogenase iron-sulfur subunit: hdrG.
* CO2 <=> CO. CO + H2O + 2 Oxidized ferredoxin <=> CO2 + 2 Reduced ferredoxin + 2 H+ (R07157, EC 1.2.7.4). Catalysed by anaerobic carbon-monoxide dehydrogenase iron sulfur subunit: GEAMG1_1060.
* CO2 => Formate. Formate + NADP+ <=> CO2 + NADPH + H+ (R00134, EC 1.17.1.10). Catalysed by formate dehydrogenase (NADP+) alpha subunit: sfrA (GEAMG1_0198); formate dehydrogenase (NADP+) beta subunit: sfrB (GEAMG1_0199).
* 10-Formyltetrahydrofolate => 5,10-Methenyltetrahydrofolate. 5,10-Methenyltetrahydrofolate + H2O <=> 10-Formyltetrahydrofolate + H+ (R01655, EC 3.5.4.9). Catalysed by methylenetetrahydrofolate dehydrogenase (NADP+) / methenyltetrahydrofolate cyclohydrolase: folD (GEAMG1_2543).
* 5,10-Methenyltetrahydrofolate => 5,10-Methylenetetrahydrofolate. 5,10-Methylenetetrahydrofolate + NADP+ <=> 5,10-Methenyltetrahydrofolate + NADPH (R01220, EC 1.5.1.5). Catalysed by methylenetetrahydrofolate dehydrogenase (NADP+) / methenyltetrahydrofolate cyclohydrolase: folD.
* 5,10-Methylenetetrahydrofolate => 5-Methyltetrahydrofolate. 5-Methyltetrahydrofolate + NAD+ <=> 5,10-Methylenetetrahydrofolate + NADH + H+ (R07168, EC 1.5.1.54). Catalysed by methylenetetrahydrofolate reductase (NADH): metF (GEAMG1_1335).
* 3-Phospho-D-glycerate => 3-Phosphonooxypyruvate. 3-Phospho-D-glycerate + NAD+ <=> 3-Phosphonooxypyruvate + NADH + H+ (R01513, EC 1.1.1.95). Catalysed by D-3-phosphoglycerate dehydrogenase / 2-oxoglutarate reductase: GEAMG1_1372.
* D-Ribose 5-phosphate <=> 5-Phospho-alpha-D-ribose 1-diphosphate. ATP + D-Ribose 5-phosphate <=> AMP + 5-Phospho-alpha-D-ribose 1-diphosphate (R01049, EC 2.7.6.1). Catalysed by ribose-phosphate pyrophosphokinase: prs (GEAMG1_1147).
* (Z)-But-2-ene-1,2,3-tricarboxylate <=> (2S,3R)-3-Hydroxybutane-1,2,3-tricarboxylate. (2S,3R)-3-Hydroxybutane-1,2,3-tricarboxylate <=> (Z)-But-2-ene-1,2,3-tricarboxylate + H2O (R04425, EC 4.2.1.99). Catalysed by aconitate hydratase 2 / 2-methylisocitrate dehydratase: acnB; aconitate hydratase A / 2-methylisocitrate dehydratase: GEAMG1_0607.
* 2-Oxoglutarate => Succinyl-CoA. 2-Oxoglutarate + CoA + NAD+ <=> Succinyl-CoA + CO2 + NADH + H+ (R08549, EC 1.2.1.105). Catalysed by 2-oxoglutarate dehydrogenase E1 component: sucA; dihydrolipoyl dehydrogenase: lpd; 2-oxoglutarate dehydrogenase E2 component (dihydrolipoamide succinyltransferase): sucB.
* alpha-D-Glucose 6-phosphate <=> beta-D-Fructose 6-phosphate (R02740, EC 5.3.1.9). Catalysed by glucose-6-phosphate isomerase: pgi.
* L-Serine => Ammonia + Pyruvate. L-Serine <=> Pyruvate + Ammonia (R00220, EC 4.3.1.19). Catalysed by threonine dehydratase: tdcB (GEAMG1_0042).
* Formate => CO2. Formate + Coenzyme F420 <=> CO2 + Reduced coenzyme F420 (R10797, EC 1.17.98.3). Catalysed by formate dehydrogenase (coenzyme F420) beta subunit: hdrD.

[Modules complete in this genome]
* Cysteine biosynthesis, serine => cysteine (M00021)
* Citrate cycle, first carbon oxidation, oxaloacetate => 2-oxoglutarate (M00010)
* Citrate cycle, second carbon oxidation, 2-oxoglutarate => oxaloacetate (M00011)
* Glycolysis, core module involving three-carbon compounds (M00002)
* PRPP biosynthesis, ribose-5P => PRPP (M00005)
* Glycolysis (Embden-Meyerhof pathway), glucose => pyruvate (M00001)
* Pentose phosphate pathway, non-oxidative phase, fructose-6P => ribose-5P (M00007)
* Citrate cycle (TCA cycle, Krebs cycle) (M00009)
* Glycine cleavage system (M00621)
* Phosphate acetyltransferase-acetate kinase pathway, acetyl-CoA => acetate (M00579)
* Pyruvate oxidation, pyruvate => acetyl-CoA (M00307)
* CAM (Crassulacean acid metabolism), light (M00169)
